Pathway: Taurine and hypotaurine metabolism - Acinetobacter baumannii 1656-2
KEGG pathway abx00430
Organism: Acinetobacter baumannii 1656-2 (Prokaryotes > Bacteria > other Gammaproteobacteria > Acinetobacter)
Projected from a reference pathway through KEGG orthologs, so not all of it need apply to this organism.
Class: Metabolism > Metabolism of other amino acids

## Phosphate acetyltransferase-acetate kinase pathway, acetyl-CoA => acetate (module M00579, complete in this genome)
Step 1: Acetyl-CoA <=> Acetyl phosphate. Acetyl-CoA + Orthophosphate <=> CoA + Acetyl phosphate (R00230, EC 2.3.1.8). Catalysed by phosphate acetyltransferase: ABK1_0524.
Step 2: Acetyl phosphate <=> Acetate. ATP + Acetate <=> ADP + Acetyl phosphate (R00315, EC 2.7.2.1). Catalysed by acetate kinase: ABK1_0525.

## Further reactions
* Taurine => 5-L-Glutamyl-taurine. (5-L-Glutamyl)-peptide + Taurine <=> Peptide + 5-L-Glutamyl-taurine (R01687, EC 2.3.2.2). Catalysed by gamma-glutamyltranspeptidase / glutathione hydrolase: ABK1_0898.
* Taurine => Aminoacetaldehyde + Sulfite. Taurine + 2-Oxoglutarate + Oxygen <=> Sulfite + Aminoacetaldehyde + Succinate + CO2 (R05320, EC 1.14.11.17). Catalysed by taurine dioxygenase: ABK1_1939.

## Modules complete in this genome
* Phosphate acetyltransferase-acetate kinase pathway, acetyl-CoA => acetate (M00579)
